Pyrimidine metabolism in Neisseria meningitidis
Subsystem of 487.3172 (emmamglass/ProbioticsAndWomensHealth), a genome-scale metabolic model of Neisseria meningitidis. It holds 47 reactions and 44 genes.
The model file names no subsystems; reactions are grouped by the subsystem or pathway that their identifiers have in BiGG, VMH, KEGG or MetaCyc, so a group may be only a fragment of its pathway.
Gene identifiers with a prefix, such as nmw:NMAA_0293, appear to be sequence matches in KEGG and can belong to other species.

1. CARBPSYN-RXN (rxn38060_c), EC 6.3.5.5
   H2O + 2 ATP + L-Glutamine + H2CO3 → Carbamoylphosphate + 2 ADP + Phosphate + L-Glutamate + 2 H+  (cytosol)
   Genes: haxi:HAALTHF_04080n or nmw:NMAA_0293 or nmj:NM96_12960 or nme:NMB1849

2. ASPCARBTRANS-RXN (rxn35448_c), EC 2.1.3.2
   L-Aspartate + Carbamoylphosphate → Phosphate + H+ + N-Carbamoyl-L-aspartate  (cytosol)
   Genes: smag:AN936_04810 or nme:NMB0107 or nmc:NMC0098

3. Dihydroorotase (rxn35449_c), EC 3.5.2.3
   N-Carbamoyl-L-aspartate + H+ ⇌ S-Dihydroorotate + H2O  (cytosol)
   Genes: nme:NMB0682

4. (S)-Dihydroorotate:Nad+ Oxidoreductase (rxn01361_c), EC 1.3.1.14, 1.3.3.2
   NAD + S-Dihydroorotate ⇌ Orotate + NADH + H+  (cytosol)
   Genes: metk:FVF72_05515

5. OPRT (rxn38243_c), EC 2.4.2.10
   PPi + H+ + Orotidylic acid ⇌ PRPP + Orotate  (cytosol)
   Genes: nme:NMB1874

6. UMP diphosphorylase (rxn29942_c), EC 2.4.2.9
   Uracil + PRPP → PPi + H+ + UMP  (cytosol)
   Genes: nmd:NMBG2136_0725

7. Rxnqt-4150 (rxn31059_c), EC 3.1.3.5
   H2O + UMP → Phosphate + Uridine  (cytosol)
   Genes: vpn:A21D_00711 or bana:BARAN1_0251 or pib:BBD41_29180 or vpf:M634_19275 or nma:NMA0425 or nmd:NMBG2136_1373

8. Cytidine Deaminase (rxn33463_c), EC 3.5.4.5
   Cytidine + H2O + H+ ⇌ Uridine + NH3  (cytosol)
   Genes: dau:Daud_2046

9. Ump Kinase (rxn32095_c), EC 2.7.4.14, 2.7.4.22, 2.7.4.4
   ATP + H+ + UMP ⇌ ADP + UDP  (cytosol)
   Genes: nmn:NMCC_1213 or nsf:FAH66_08335

10. (S)-dihydroorotate:quinone oxidoreductase (rxn31423_c), EC 1.3.5.2
   Chinone + S-Dihydroorotate ⇌ Quinol + Orotate  (cytosol)
   Genes: nmd:NMBG2136_0225

11. ATP:UDP phosphotransferase (rxn33550_c), EC 2.7.4.6
   UDP + ATP ⇌ ADP + UTP  (cytosol)
   Genes: nmp:NMBB_1439

12. CTP aminohydrolase (rxn00407_c), EC 3.5.4.13
   H2O + CTP + H+ ⇌ NH3 + UTP  (cytosol)
   Genes: nme:NMB0849

13. CTP synthase (rxn33242_c), EC 6.3.4.2
   H2O + ATP + L-Glutamine + UTP → ADP + Phosphate + L-Glutamate + CTP + 2 H+  (cytosol)
   Genes: hhm:BN341_18130 or nms:NMBM01240355_1466

14. ATP:CDP phosphotransferase (rxn32981_c), EC 2.7.4.6
   CDP + ATP ⇌ CTP + ADP  (cytosol)
   Genes: nmp:NMBB_1439

15. Utp:Ammonia Ligase (Adp-Forming) (rxn32058_c), EC 6.3.4.2
   ATP + NH3 + UTP → ADP + Phosphate + CTP + 2 H+  (cytosol)
   Genes: hhm:BN341_18130 or nms:NMBM01240355_1466

16. Atp:2'-Deoxy-5-Hydroxymethylcytidine-5'-Diphosphate Phosphotransferase (rxn00107_c), EC 2.7.4.6
   2'-Deoxy-5-hydroxymethylcytidine-5'-diphosphate + ATP ⇌ 2'-Deoxy-5-hydroxymethylcytidine-5'-triphosphate + ADP  (cytosol)
   Genes: nmp:NMBB_1439

17. ODCase (rxn38244_c), EC 4.1.1.23
   Orotidylic acid + H+ → UMP + CO2  (cytosol)
   Genes: nmp:NMBB_0924

18. 3-Hydroxypropionate:Nadp+ Oxidoreductase (rxn16149_c), EC 1.1.1.-, 1.1.1.298
   Hydracrylic acid + NADP ⇌ 3-Oxopropanoate + NADPH + H+  (cytosol)
   Genes: nma:NMA1120

19. 5,6-Dihydrouracil:NAD+ oxidoreductase (rxn00719_c), EC 1.3.1.1
   Hydrouracil + NAD ⇌ Uracil + NADH + H+  (cytosol)
   Genes: cpor:BED41_04860

20. 5,6-Dihydrothymine:NAD+ oxidoreductase (rxn01027_c), EC 1.3.1.1
   Dihydrothymine + NAD ⇌ Thymine + NADH + H+  (cytosol)
   Genes: cpor:BED41_04860

21. 5-Methylcytosine aminohydrolase (rxn01025_c), EC 3.5.4.1
   5-Methylcytosine + H2O + H+ ⇌ Thymine + NH3  (cytosol)
   Genes: nma:NMA1129

22. 5'-Nucleotidase (Dcmp) (rxn29952_c), EC 3.1.3.-, 3.1.3.5
   dCMP + H2O → Phosphate + Deoxycytidine  (cytosol)
   Genes: vpn:A21D_00711 or bana:BARAN1_0251 or pib:BBD41_29180 or vpf:M634_19275 or nma:NMA0425 or nmd:NMBG2136_1373

23. Deoxycytidine aminohydrolase (rxn01800_c), EC 3.5.4.14, 3.5.4.5
   Deoxycytidine + H2O + H+ ⇌ Deoxyuridine + NH3  (cytosol)
   Genes: dau:Daud_2046

24. 2',3'-Cyclic UMP 3'-nucleotidohydrolase (rxn19341_c), EC 3.1.4.16
   2',3'-Cyclic UMP + H2O ⇌ 3'-UMP + H+  (cytosol)
   Genes: vpn:A21D_00711

25. 3'-nucleotidase (3'-UMP) (rxn17767_c), EC 3.1.3.6
   H2O + 3'-UMP → Phosphate + Uridine  (cytosol)
   Genes: vpn:A21D_00711

26. Cytidine-5'-Monophosphate Phosphohydrolase (rxn32982_c), EC 3.1.3.5, 3.1.3.91
   H2O + CMP → Phosphate + Cytidine  (cytosol)
   Genes: vpn:A21D_00711 or bana:BARAN1_0251 or pib:BBD41_29180 or vpf:M634_19275 or nma:NMA0425 or nmd:NMBG2136_1373

27. Cytidine ribohydrolase (rxn01541_c), EC 3.2.2.3, 3.2.2.8
   H2O + Cytidine ⇌ D-Ribose + Cytosine  (cytosol)

28. Cytidine-5'-Monophosphate Phosphoribohydrolase (rxn15049_c), EC 3.2.2.10
   H2O + CMP ⇌ Cytosine + alpha-D-Ribose 5-phosphate  (cytosol)
   Genes: pdag:4362423_00878

29. Cytosine aminohydrolase (rxn00717_c), EC 3.5.4.1
   H2O + H+ + Cytosine → NH3 + Uracil  (cytosol)
   Genes: nma:NMA1129

30. 2',3'-Cyclic CMP 3'-nucleotidohydrolase (rxn19340_c), EC 3.1.4.16
   2',3'-Cyclic CMP + H2O ⇌ 3'-CMP + H+  (cytosol)
   Genes: vpn:A21D_00711

31. 3'-nucleotidase (3'-cMP) (rxn17766_c), EC 3.1.3.6
   H2O + 3'-CMP → Phosphate + Cytidine  (cytosol)
   Genes: vpn:A21D_00711

32. Cytidylate Kinase (rxn27766_c), EC 2.7.4.14, 2.7.4.25
   ATP + CMP + H+ ⇌ ADP + CDP  (cytosol)
   Genes: nmn:NMCC_1213

33. 2'-Deoxycytidine diphosphate:oxidized-thioredoxin 2'-oxidoreductase (rxn30430_c), EC 1.17.4.1
   CDP + trdrd ⇌ H2O + dCDP + trdox  (cytosol)
   Genes: nmi:NMO_1133 or nmz:NMBNZ0533_1278

34. Dcdp Phosphotransferase (rxn32308_c), EC 2.7.4.6
   dCDP + ATP ⇌ dCTP + ADP  (cytosol)
   Genes: nmp:NMBB_1439

35. Dctp Deaminase (rxn32567_c), EC 3.5.4.13
   H2O + H+ + dCTP ⇌ NH3 + dUTP  (cytosol)
   Genes: nme:NMB0849

36. Dudp Phosphotransferase (rxn33340_c), EC 2.7.4.6
   dUDP + ATP ⇌ dUTP + ADP  (cytosol)
   Genes: nmp:NMBB_1439

37. Dutp Pyrophosphatase (rxn32257_c), EC 3.6.1.19, 3.6.1.23
   H2O + dUTP → dUMP + PPi + 2 H+  (cytosol)
   Genes: gct:GC56T3_0826 or nmz:NMBNZ0533_0681 or nmm:NMBM01240149_1197

38. 5'-Nucleotidase (Dump) (rxn29956_c), EC 3.1.3.5
   H2O + dUMP → Phosphate + Deoxyuridine  (cytosol)
   Genes: vpn:A21D_00711 or bana:BARAN1_0251 or pib:BBD41_29180 or vpf:M634_19275 or nma:NMA0425 or nmd:NMBG2136_1373

39. 5,10-Methylenetetrahydrofolate:dUMP C-methyltransferase (rxn32556_c), EC 2.1.1.45
   5-10-Methylenetetrahydrofolate + dUMP → dTMP + Dihydrofolate  (cytosol)
   Genes: nmc:NMC1624

40. 5'-nucleotidase (dTMP) (rxn29955_c), EC 3.1.3.35, 3.1.3.5
   dTMP + H2O → Thymidine + Phosphate  (cytosol)
   Genes: vpn:A21D_00711 or bana:BARAN1_0251 or pib:BBD41_29180 or vpf:M634_19275 or nma:NMA0425 or nmd:NMBG2136_1373

41. Thymidylate Kinase (rxn33672_c), EC 2.7.4.12, 2.7.4.13, 2.7.4.9
   ATP + H+ + dTMP ⇌ ADP + dTDP  (cytosol)
   Genes: nmp:NMBB_0749

42. Dtdp Phosphotransferase (rxn32898_c), EC 2.7.4.6
   dTDP + ATP ⇌ TTP + ADP  (cytosol)
   Genes: nmp:NMBB_1439

43. ATP:dUMP phosphotransferase (rxn30447_c), EC 2.7.4.4, 2.7.4.9
   ATP + H+ + dUMP ⇌ ADP + dUDP  (cytosol)
   Genes: nmp:NMBB_0749

44. 2'-Deoxyuridine 5'-diphosphate:oxidized-thioredoxin (rxn30431_c), EC 1.17.4.1
   UDP + trdrd ⇌ H2O + dUDP + trdox  (cytosol)
   Genes: nmi:NMO_1133 or nmz:NMBNZ0533_1278

45. Thioredoxin Reductase (Nadph) (rxn32758_c), EC 1.6.4.5, 1.8.1.9
   NADPH + H+ + trdox ⇌ NADP + trdrd  (cytosol)
   Genes: ipo:Ilyop_2474 or sali:L593_11230 or myv:G155_13275 or git:C6V83_10585 or hdl:HALDL1_09755 or nme:NMB1324

46. Cytidylate Kinase (rxn28376_c), EC 2.7.4.14, 2.7.4.25
   ATP + H+ + dCMP ⇌ ADP + dCDP  (cytosol)
   Genes: nmn:NMCC_1213

47. P1,P4-Bis(5'-Uridyl)-Tetraphosphate Uridylohydrolase (rxn00714_c), EC 3.6.1.17
   UppppU + H2O → UTP + H+ + UMP  (cytosol)
   Genes: ttn:TTX_1445

Genes: haxi:HAALTHF_04080n, nmw:NMAA_0293, nmj:NM96_12960, nme:NMB1849, nmp:NMBB_1439, nme:NMB0682, ipo:Ilyop_2474, sali:L593_11230, myv:G155_13275, git:C6V83_10585, hdl:HALDL1_09755, nme:NMB1324, dau:Daud_2046, metk:FVF72_05515, smag:AN936_04810, nme:NMB0107, nmc:NMC0098, nmp:NMBB_0924, nma:NMA1120, gct:GC56T3_0826, nmz:NMBNZ0533_0681, nmm:NMBM01240149_1197, cpor:BED41_04860, vpn:A21D_00711, bana:BARAN1_0251, pib:BBD41_29180, vpf:M634_19275, nma:NMA0425, nmd:NMBG2136_1373, nme:NMB1874, pdag:4362423_00878, nmn:NMCC_1213, nsf:FAH66_08335, ttn:TTX_1445, nmi:NMO_1133, nmz:NMBNZ0533_1278, nme:NMB0849, nmd:NMBG2136_0725, nma:NMA1129, hhm:BN341_18130, nms:NMBM01240355_1466, nmc:NMC1624, nmp:NMBB_0749, nmd:NMBG2136_0225